Model Exported from COBRA Toolbox (hongzhonglu/yeast_GEM_multi_omics_analysis): Transport [c, er]
Organism: Saccharomyces cerevisiae S288C
29 reactions and 5 genes.

- 1D-myo-inositol 1-phosphate (s_0127) <-> 1D-myo-inositol 1-phosphate (s_0126) in the cytoplasm. 1D-myo-inositol 1-phosphate transport, no gene assigned.
- ADP (s_0394) <-> ADP (s_0395) in the cytoplasm. ADP transport, no gene assigned.
- ATP (s_0434) <-> ATP (s_0435) in the cytoplasm. ATP transport, no gene assigned.
- CO2 (s_0456) <-> CO2 (s_0457) in the cytoplasm. CO2 transport, no gene assigned.
- CoA (s_0529) <-> CoA (s_0530) in the cytoplasm. coenzyme A transport, no gene assigned.
- dolichyl phosphate (s_0645) <-> dolichyl phosphate (s_0646) in the cytoplasm. dolichol phosphate transport, no gene assigned.
- ergosta-5,7,22,24(28)-tetraen-3beta-ol (s_0662) <-> ergosta-5,7,22,24(28)-tetraen-3beta-ol (s_0663) in the cytoplasm. ergosta-5,6,22,24,(28)-tetraen-3beta-ol transport, no gene assigned.
- ergosterol (s_0667) <-> ergosterol (s_0666) in the cytoplasm. ergosterol transport, no gene assigned.
- H+ (s_0794) <-> H+ (s_0795) in the cytoplasm. H+ diffusion, no gene assigned.
- hexacosanoyl-CoA (s_0816) <-> hexacosanoyl-CoA (s_0817) in the cytoplasm. hexacosanoyl-CoA transport, no gene assigned.
- L-serine (s_1039) <-> L-serine (s_1040) in the cytoplasm. L-serine transport, encoded by GAP1 [YKR039W].
- mannan (s_1107) <-> mannan (s_1108) in the cytoplasm. mannan transport, no gene assigned.
- NADP(+) (s_1207) <-> NADP(+) (s_1208) in the cytoplasm. NADP(+) transport, no gene assigned.
- NADPH (s_1212) <-> NADPH (s_1213) in the cytoplasm. NADPH transport, no gene assigned.
- oxygen (s_1275) <-> oxygen (s_1276) in the cytoplasm. O2 transport, no gene assigned.
- palmitoyl-CoA (s_1302) <-> palmitoyl-CoA (s_1303) in the cytoplasm. palmitoyl-CoA transport, no gene assigned.
- squalene (s_1447) <-> squalene (s_1448) in the cytoplasm. squalene transport, no gene assigned.
- (S)-2,3-epoxysqualene (s_0038) <-> (S)-2,3-epoxysqualene (s_0037) in the cytoplasm. squalene-2,3-epoxide transport, no gene assigned.
- tetracosanoyl-CoA (s_1479) <-> tetracosanoyl-CoA (s_1480) in the cytoplasm. tetracosanoyl-CoA transport, no gene assigned.
- H2O (s_0803) <-> H2O (s_0804) in the cytoplasm. water diffusion, encoded by AQY2 [YLL052C] or AQY1 [YPR192W].
- long-chain base backbone (s_3726) -> long-chain base backbone (s_3727) in the cytoplasm. long-chain base transport, no gene assigned. pseudo-reaction part of the SLIMEr formalism (PR #112); units in mg/gDWh
- long-chain base phosphate backbone (s_3728) -> long-chain base phosphate backbone (s_3729) in the cytoplasm. long-chain base phosphate transport, no gene assigned. pseudo-reaction part of the SLIMEr formalism (PR #112); units in mg/gDWh
- ATP + H2O + Mn(2+) <-> ADP + H+ + phosphate + Mn(2+) in the cytoplasm. Manganese-transporting ATPase 1 (EC 3.6.3.-), encoded by SPF1 [YEL031W]. added after new annotation (PR #142)
- sulphate (s_1467) <-> sulphate (s_4016) in the cytoplasm. Putative sulfate transporter YPR003C, encoded by YPR003C. added after new annotation (PR #142)
- acetate (s_0362) <-> acetate (s_0363) in the cytoplasm. acetate transport, no gene assigned.
- H+ (s_0794) + O-phosphoethanolamine (s_1239) <-> H+ (s_0795) + O-phosphoethanolamine (s_1240) in the cytoplasm. O-phosphoethanolamine transport, no gene assigned.
- UMP (s_1545) <-> UMP (s_3781) in the cytoplasm. UMP transport, no gene assigned.
- glutathione (s_0750) <-> glutathione (s_3831) in the cytoplasm. glutathione transport, no gene assigned.
- UDP-D-glucose (s_1543) <-> UDP-D-glucose (s_4015) in the cytoplasm. UDP-D-glucose transport, no gene assigned.